A KEGG organism pathway
Organism: Streptomyces dengpaensis (Prokaryotes > Bacteria > Actinomycetota > Streptomyces) (part 1 of 3)
The steps and any description are KEGG's general ones. This genome's genes are matched to them by orthology.

Reaction sequence 1
Step 1: beta-D-Glucose 6-phosphate <=> D-Glucono-1,5-lactone 6-phosphate. beta-D-Glucose 6-phosphate + NADP+ <=> D-Glucono-1,5-lactone 6-phosphate + NADPH + H+ (R02736, EC 1.1.1.363, 1.1.1.49). Catalysed by glucose-6-phosphate 1-dehydrogenase: C4B68_05400, C4B68_30725. Alternatively: beta-D-Glucose 6-phosphate + NAD+ <=> D-Glucono-1,5-lactone 6-phosphate + NADH + H+ (R10907, EC 1.1.1.363). Catalysed by glucose-6-phosphate 1-dehydrogenase: C4B68_05400, C4B68_30725.
Step 2: D-Glucono-1,5-lactone 6-phosphate <=> 6-Phospho-D-gluconate. D-Glucono-1,5-lactone 6-phosphate + H2O <=> 6-Phospho-D-gluconate (R02035, EC 3.1.1.31). Catalysed by 6-phosphogluconolactonase: pgl (C4B68_30715); 6-phosphogluconolactonase: C4B68_03510.
Step 3: 6-Phospho-D-gluconate <=> D-Ribulose 5-phosphate. 6-Phospho-D-gluconate + NADP+ <=> D-Ribulose 5-phosphate + CO2 + NADPH + H+ (R01528, EC 1.1.1.44). Catalysed by 6-phosphogluconate dehydrogenase: C4B68_04035, gnd (C4B68_05415), gnd (C4B68_19995). Alternatively: 6-Phospho-D-gluconate + NAD+ <=> D-Ribulose 5-phosphate + CO2 + NADH + H+ (R10221, EC 1.1.1.343). Catalysed by 6-phosphogluconate dehydrogenase: C4B68_04035, gnd.
Step 4: D-Ribulose 5-phosphate <=> D-Xylulose 5-phosphate (R01529, EC 5.1.3.1). Catalysed by ribulose-phosphate 3-epimerase: rpe (C4B68_33550).
Step 5: From the product of step 3: D-Ribulose 5-phosphate <=> D-Ribose 5-phosphate. D-Ribose 5-phosphate <=> D-Ribulose 5-phosphate (R01056, EC 5.3.1.6). Catalysed by ribose 5-phosphate isomerase B: C4B68_26605.
Step 6: D-Ribose 5-phosphate + D-Xylulose 5-phosphate <=> Sedoheptulose 7-phosphate + D-Glyceraldehyde 3-phosphate. Sedoheptulose 7-phosphate + D-Glyceraldehyde 3-phosphate <=> D-Ribose 5-phosphate + D-Xylulose 5-phosphate (R01641, EC 2.2.1.1). Catalysed by transketolase: C4B68_04665, C4B68_05390, C4B68_06375, C4B68_30735.
Step 7: Sedoheptulose 7-phosphate + D-Glyceraldehyde 3-phosphate <=> D-Erythrose 4-phosphate + D-Fructose 6-phosphate (R08575, EC 2.2.1.2). Catalysed by transaldolase: tal (C4B68_05395), tal (C4B68_30730).
Step 8: D-Erythrose 4-phosphate + D-Xylulose 5-phosphate <=> D-Fructose 6-phosphate + D-Glyceraldehyde 3-phosphate. D-Fructose 6-phosphate + D-Glyceraldehyde 3-phosphate <=> D-Erythrose 4-phosphate + D-Xylulose 5-phosphate (R01067, EC 2.2.1.1). Catalysed by transketolase: C4B68_04665, C4B68_05390, C4B68_06375, C4B68_30735.
Step 9: D-Fructose 6-phosphate <=> alpha-D-Glucose 6-phosphate. alpha-D-Glucose 6-phosphate <=> D-Fructose 6-phosphate (R13199, EC 5.3.1.9). Catalysed by glucose-6-phosphate isomerase: C4B68_05410, C4B68_30665.
Step 10: alpha-D-Glucose 6-phosphate <=> beta-D-Glucose 6-phosphate (R02739, EC 5.3.1.9). Catalysed by glucose-6-phosphate isomerase: C4B68_05410, C4B68_30665.

Reaction sequence 2
Step 1: L-Aspartate <=> 4-Phospho-L-aspartate. ATP + L-Aspartate <=> ADP + 4-Phospho-L-aspartate (R00480, EC 2.7.2.4). Catalysed by aspartate kinase: C4B68_18470.
Step 2: 4-Phospho-L-aspartate <=> L-Aspartate 4-semialdehyde. L-Aspartate 4-semialdehyde + Orthophosphate + NADP+ <=> 4-Phospho-L-aspartate + NADPH + H+ (R02291, EC 1.2.1.11). Catalysed by aspartate-semialdehyde dehydrogenase: C4B68_18465, C4B68_26500.
Step 3: L-Aspartate 4-semialdehyde <=> L-2,4-Diaminobutanoate. L-Glutamate + L-Aspartate 4-semialdehyde <=> 2-Oxoglutarate + L-2,4-Diaminobutanoate (R06977, EC 2.6.1.76). Catalysed by diaminobutyrate-2-oxoglutarate transaminase: C4B68_10290, ectB (C4B68_30990).
Step 4: L-2,4-Diaminobutanoate <=> N(gamma)-Acetyldiaminobutyrate. L-2,4-Diaminobutanoate + Acetyl-CoA <=> N(gamma)-Acetyldiaminobutyrate + CoA (R06978, EC 2.3.1.178). Catalysed by L-2,4-diaminobutyric acid acetyltransferase: ectA (C4B68_30995).
Step 5: N(gamma)-Acetyldiaminobutyrate <=> Ectoine. N(gamma)-Acetyldiaminobutyrate <=> H2O + Ectoine (R06979, EC 4.2.1.108). Catalysed by L-ectoine synthase: ectC (C4B68_30985).

Reaction sequence 3
Step 1: Sulfate <=> Adenylyl sulfate. ATP + Sulfate <=> Diphosphate + Adenylyl sulfate (R00529, EC 2.7.7.4). Catalysed by sulfate adenylyltransferase subunit 1: C4B68_09010; sulfate adenylyltransferase subunit 2: C4B68_09005.
Step 2: Adenylyl sulfate <=> 3'-Phosphoadenylyl sulfate. ATP + Adenylyl sulfate <=> ADP + 3'-Phosphoadenylyl sulfate (R00509, EC 2.7.1.25). Catalysed by adenylylsulfate kinase: cysC (C4B68_09000).
Step 3: 3'-Phosphoadenylyl sulfate <=> Sulfite. Thioredoxin + 3'-Phosphoadenylyl sulfate <=> Thioredoxin disulfide + Sulfite + Adenosine 3',5'-bisphosphate (R02021, EC 1.8.4.8). Catalysed by phosphoadenosine phosphosulfate reductase: C4B68_08995.
Step 4: Sulfite <=> Hydrogen sulfide. Hydrogen sulfide + 6 Oxidized ferredoxin + 3 H2O <=> Sulfite + 6 Reduced ferredoxin + 6 H+ (R00859, EC 1.8.7.1). Catalysed by sulfite reductase (ferredoxin): C4B68_08985.

Reaction sequence 4
Step 1: Acetyl-CoA <=> Acetyl phosphate. Acetyl-CoA + Orthophosphate <=> CoA + Acetyl phosphate (R00230, EC 2.3.1.8). Catalysed by phosphate acetyltransferase: C4B68_12190.
Step 2: Acetyl phosphate <=> Acetate. ATP + Acetate <=> ADP + Acetyl phosphate (R00315, EC 2.7.2.1). Catalysed by acetate kinase: C4B68_12195.

Reaction sequence 5
Step 1: Phosphoenolpyruvate + CO2 <=> Oxaloacetate. Orthophosphate + Oxaloacetate <=> H2O + Phosphoenolpyruvate + CO2 (R00345, EC 4.1.1.31). Catalysed by phosphoenolpyruvate carboxylase: C4B68_23525.
Step 2: Oxaloacetate <=> (S)-Malate. (S)-Malate + NAD+ <=> Oxaloacetate + NADH + H+ (R00342, EC 1.1.1.37). Catalysed by malate dehydrogenase: C4B68_15530.

Reaction sequence 6 (genes listed for only part of it)
Step 1: Acetyl-CoA <=> Pyruvate. 2 Reduced ferredoxin + Acetyl-CoA + CO2 + 2 H+ <=> 2 Oxidized ferredoxin + Pyruvate + CoA (R01196, EC 1.2.7.11). Catalysed by 2-oxoglutarate/2-oxoacid ferredoxin oxidoreductase subunit alpha: C4B68_16535; 2-oxoglutarate/2-oxoacid ferredoxin oxidoreductase subunit beta: C4B68_16540.
Step 2: Pyruvate <=> Phosphoenolpyruvate. ATP + Pyruvate + Orthophosphate <=> AMP + Phosphoenolpyruvate + Diphosphate (R00206, EC 2.7.9.1). Catalysed by pyruvate, orthophosphate dikinase: C4B68_27335, C4B68_28645.
Step 3: Phosphoenolpyruvate <=> Oxaloacetate. Reaction R00345 (C4B68_23525), as in step 1 of reaction sequence 5.
* Alternative to steps 2-3: Pyruvate <=> Oxaloacetate. ATP + Pyruvate + HCO3- <=> ADP + Orthophosphate + Oxaloacetate (R00344, EC 6.4.1.1). Catalysed by pyruvate carboxylase: C4B68_35810.
Step 4: Oxaloacetate <=> (S)-Malate. Reaction R00342 (C4B68_15530), as in step 2 of reaction sequence 5.
Step 5: (S)-Malate <=> Fumarate. (S)-Malate <=> Fumarate + H2O (R01082, EC 4.2.1.2). Catalysed by fumarate hydratase, class I: C4B68_14295; fumarate hydratase, class II: aspA (C4B68_14300).
Step 6: Fumarate <=> Succinate. Quinone + Succinate <=> Hydroquinone + Fumarate (R02164, EC 1.3.5.1). Catalysed by succinate dehydrogenase flavoprotein subunit: C4B68_03820, C4B68_14140, C4B68_15265, C4B68_38260; succinate dehydrogenase iron-sulfur subunit: C4B68_03815, C4B68_14145, C4B68_15270; succinate dehydrogenase cytochrome b subunit: C4B68_03825, sdhC (C4B68_15255); succinate dehydrogenase membrane anchor subunit: C4B68_15260.
Step 7: Succinate <=> Succinyl-CoA. ATP + Succinate + CoA <=> ADP + Orthophosphate + Succinyl-CoA (R00405, EC 6.2.1.5). Catalysed by succinyl-CoA synthetase alpha subunit: C4B68_06070, C4B68_15580; succinyl-CoA synthetase beta subunit: C4B68_06075, C4B68_15585.
Step 8: Succinyl-CoA <=> 2-Oxoglutarate. 2 Reduced ferredoxin + Succinyl-CoA + CO2 + 2 H+ <=> 2 Oxidized ferredoxin + 2-Oxoglutarate + CoA (R01197, EC 1.2.7.11, 1.2.7.3). Catalysed by 2-oxoglutarate/2-oxoacid ferredoxin oxidoreductase subunit alpha: C4B68_16535; 2-oxoglutarate/2-oxoacid ferredoxin oxidoreductase subunit beta: C4B68_16540.
Step 9: 2-Oxoglutarate <=> Isocitrate. Isocitrate + NADP+ <=> 2-Oxoglutarate + CO2 + NADPH + H+ (R00267, EC 1.1.1.42). Catalysed by isocitrate dehydrogenase: C4B68_04285.
Step 10: Isocitrate <=> cis-Aconitate. Isocitrate <=> cis-Aconitate + H2O (R01900, EC 4.2.1.3). Catalysed by aconitate hydratase A / 2-methylisocitrate dehydratase: acnA (C4B68_09475).
Step 11: cis-Aconitate <=> Citrate. Citrate <=> cis-Aconitate + H2O (R01325, EC 4.2.1.3). Catalysed by aconitate hydratase A / 2-methylisocitrate dehydratase: acnA.
Step 12: Citrate <=> (3S)-Citryl-CoA. Reaction R01322. No gene is listed for this step.
Step 13: (3S)-Citryl-CoA <=> Oxaloacetate + Acetyl-CoA. Reaction R00354. No gene is listed for this step.

Reaction sequence 7 (genes listed for only part of it)
Step 1: CO2 + D-Ribulose 1,5-bisphosphate <=> 3-Phospho-D-glycerate. Reaction R00024. No gene is listed for this step.
Step 2: 3-Phospho-D-glycerate <=> 3-Phospho-D-glyceroyl phosphate. ATP + 3-Phospho-D-glycerate <=> ADP + 3-Phospho-D-glyceroyl phosphate (R01512, EC 2.7.2.3). Catalysed by phosphoglycerate kinase: pgk (C4B68_30640).
Step 3: 3-Phospho-D-glyceroyl phosphate <=> D-Glyceraldehyde 3-phosphate. D-Glyceraldehyde 3-phosphate + Orthophosphate + NAD+ <=> 3-Phospho-D-glyceroyl phosphate + NADH + H+ (R01061, EC 1.2.1.12). Catalysed by glyceraldehyde 3-phosphate dehydrogenase (phosphorylating): gap (C4B68_01605), gap (C4B68_30635), C4B68_37590.
Step 4: D-Glyceraldehyde 3-phosphate <=> Glycerone phosphate (R01015, EC 5.3.1.1). Catalysed by triosephosphate isomerase (TIM): C4B68_30645.
Step 5: D-Glyceraldehyde 3-phosphate + Glycerone phosphate <=> D-Fructose 1,6-bisphosphate. D-Fructose 1,6-bisphosphate <=> Glycerone phosphate + D-Glyceraldehyde 3-phosphate (R01068, EC 4.1.2.13). Catalysed by fructose-bisphosphate aldolase, class II: C4B68_18595, C4B68_36210.
Step 6: D-Fructose 1,6-bisphosphate <=> D-Fructose 6-phosphate. D-Fructose 1,6-bisphosphate + H2O <=> D-Fructose 6-phosphate + Orthophosphate (R00762, EC 3.1.3.11). Catalysed by fructose-1,6-bisphosphatase II: glpX (C4B68_14280).
Step 7: D-Fructose 6-phosphate + D-Glyceraldehyde 3-phosphate <=> D-Erythrose 4-phosphate + D-Xylulose 5-phosphate. Reaction R01067 (C4B68_04665, C4B68_05390, C4B68_06375, C4B68_30735), as in step 8 of reaction sequence 1.
Step 8: D-Erythrose 4-phosphate + Glycerone phosphate <=> Sedoheptulose 1,7-bisphosphate. Sedoheptulose 1,7-bisphosphate <=> Glycerone phosphate + D-Erythrose 4-phosphate (R01829, EC 4.1.2.13). Catalysed by fructose-bisphosphate aldolase, class II: C4B68_18595, C4B68_36210.
Step 9: From the product of step 7: D-Erythrose 4-phosphate + D-Fructose 6-phosphate <=> Sedoheptulose 7-phosphate + D-Glyceraldehyde 3-phosphate. Reaction R08575 (tal), as in step 7 of reaction sequence 1.
Step 10: From the product of step 8: Sedoheptulose 1,7-bisphosphate <=> Sedoheptulose 7-phosphate. Reaction R01845. No gene is listed for this step.
Step 11: Sedoheptulose 7-phosphate + D-Glyceraldehyde 3-phosphate <=> D-Ribose 5-phosphate + D-Xylulose 5-phosphate. Reaction R01641 (C4B68_04665, C4B68_05390, C4B68_06375, C4B68_30735), as in step 6 of reaction sequence 1.
Step 12: D-Ribose 5-phosphate <=> D-Ribulose 5-phosphate. Reaction R01056 (C4B68_26605), as in step 5 of reaction sequence 1.
Step 13: From the product of step 11: D-Xylulose 5-phosphate <=> D-Ribulose 5-phosphate. Reaction R01529 (rpe), as in step 4 of reaction sequence 1.
Step 14: D-Ribulose 5-phosphate <=> D-Ribulose 1,5-bisphosphate. Reaction R01523. No gene is listed for this step.

Reaction sequence 8 (genes listed for only part of it)
Step 1: L-Lysine <=> 5-Aminopentanamide. L-Lysine + Oxygen <=> 5-Aminopentanamide + CO2 + H2O (R00449, EC 1.13.12.2). Catalysed by lysine 2-monooxygenase: C4B68_33600.
Step 2: 5-Aminopentanamide <=> 5-Aminopentanoate. 5-Aminopentanamide + H2O <=> 5-Aminopentanoate + Ammonia (R02273, EC 3.5.1.30). Catalysed by 5-aminopentanamidase: C4B68_33595.
Step 3: 5-Aminopentanoate <=> 5-Oxopentanoate. 5-Aminopentanoate + 2-Oxoglutarate <=> 5-Oxopentanoate + L-Glutamate (R02274, EC 2.6.1.48). Catalysed by 4-aminobutyrate aminotransferase / (S)-3-amino-2-methylpropionate transaminase / 5-aminovalerate transaminase: gabT (C4B68_10930).
Step 4: 5-Oxopentanoate <=> Glutarate. 5-Oxopentanoate + NAD+ + H2O <=> Glutarate + NADH + H+ (R02401, EC 1.2.1.20). Catalysed by succinate-semialdehyde dehydrogenase / glutarate-semialdehyde dehydrogenase: C4B68_04235, C4B68_05935, gabD2 (C4B68_15800), C4B68_35510.
Step 5: Glutarate + 2-Oxoglutarate <=> (S)-2-Hydroxyglutarate + Succinate. Reaction R12216. No gene is listed for this step.
Step 6: (S)-2-Hydroxyglutarate <=> 2-Oxoglutarate. (S)-2-Hydroxyglutarate + Quinone <=> 2-Oxoglutarate + Hydroquinone (R12217, EC 1.1.5.13). Catalysed by (S)-2-hydroxyglutarate dehydrogenase: C4B68_21495.
Step 7: From the product of step 4: Glutarate <=> Glutaryl-CoA. Reaction R13035. No gene is listed for this step.
Step 8: Glutaryl-CoA <=> Crotonoyl-CoA. Glutaryl-CoA + Electron-transferring flavoprotein <=> Crotonoyl-CoA + Reduced electron-transferring flavoprotein + CO2 (R02488, EC 1.3.8.6). Catalysed by glutaryl-CoA dehydrogenase: C4B68_31790, C4B68_38790.
Step 9: Crotonoyl-CoA <=> (S)-3-Hydroxybutanoyl-CoA. (S)-3-Hydroxybutanoyl-CoA <=> Crotonoyl-CoA + H2O (R03026, EC 4.2.1.17). Catalysed by enoyl-CoA hydratase: C4B68_11970; 3-hydroxyacyl-CoA dehydrogenase / enoyl-CoA hydratase / 3-hydroxybutyryl-CoA epimerase: C4B68_04965.
Step 10: (S)-3-Hydroxybutanoyl-CoA <=> Acetoacetyl-CoA. (S)-3-Hydroxybutanoyl-CoA + NAD+ <=> Acetoacetyl-CoA + NADH + H+ (R01975, EC 1.1.1.35). Catalysed by 3-hydroxyacyl-CoA dehydrogenase / enoyl-CoA hydratase / 3-hydroxybutyryl-CoA epimerase: C4B68_04965.
Step 11: Acetoacetyl-CoA <=> Acetyl-CoA. 2 Acetyl-CoA <=> CoA + Acetoacetyl-CoA (R00238, EC 2.3.1.16, 2.3.1.9). Catalysed by acetyl-CoA C-acetyltransferase: C4B68_04970, C4B68_12300, C4B68_23840, C4B68_37065; acetyl-CoA acyltransferase: C4B68_09365, C4B68_28200, C4B68_30115, C4B68_34930.

Reaction sequence 9 (genes listed for only part of it)
Step 1: Phenylacetic acid <=> Phenylacetyl-CoA. ATP + Phenylacetic acid + CoA <=> AMP + Diphosphate + Phenylacetyl-CoA (R02539, EC 6.2.1.30). Catalysed by phenylacetate-CoA ligase: paaF (C4B68_37015).
Step 2: Phenylacetyl-CoA <=> 2-(1,2-Epoxy-1,2-dihydrophenyl)acetyl-CoA. Phenylacetyl-CoA + Oxygen + NADPH + H+ <=> 2-(1,2-Epoxy-1,2-dihydrophenyl)acetyl-CoA + H2O + NADP+ (R09838, EC 1.14.13.149). Catalysed by ring-1,2-phenylacetyl-CoA epoxidase subunit PaaA: C4B68_19665; ring-1,2-phenylacetyl-CoA epoxidase subunit PaaB: C4B68_19670; ring-1,2-phenylacetyl-CoA epoxidase subunit PaaC: paaI (C4B68_19675); ring-1,2-phenylacetyl-CoA epoxidase subunit PaaD: paaJ (C4B68_19680); ring-1,2-phenylacetyl-CoA epoxidase subunit PaaE: C4B68_19685.
Step 3: 2-(1,2-Epoxy-1,2-dihydrophenyl)acetyl-CoA <=> 2-Oxepin-2(3H)-ylideneacetyl-CoA (R09837, EC 5.3.3.18). Catalysed by 2-(1,2-epoxy-1,2-dihydrophenyl)acetyl-CoA isomerase: C4B68_13860, C4B68_22765.
Step 4: 2-Oxepin-2(3H)-ylideneacetyl-CoA <=> 3-Oxo-5,6-dehydrosuberyl-CoA semialdehyde. Reaction R09836. No gene is listed for this step.
Step 5: 3-Oxo-5,6-dehydrosuberyl-CoA semialdehyde <=> 3-Oxo-5,6-dehydrosuberyl-CoA. Reaction R09820. No gene is listed for this step.
Step 6: 3-Oxo-5,6-dehydrosuberyl-CoA <=> 5-Carboxy-2-pentenoyl-CoA. 3-Oxo-5,6-dehydrosuberyl-CoA + CoA <=> 5-Carboxy-2-pentenoyl-CoA + Acetyl-CoA (R09839, EC 2.3.1.223). Catalysed by 2-(1,2-epoxy-1,2-dihydrophenyl)acetyl-CoA isomerase: C4B68_13860, C4B68_22765.
Step 7: 5-Carboxy-2-pentenoyl-CoA <=> (3S)-3-Hydroxyadipyl-CoA. 5-Carboxy-2-pentenoyl-CoA + H2O <=> (3S)-3-Hydroxyadipyl-CoA (R06942, EC 4.2.1.17). Catalysed by enoyl-CoA hydratase: C4B68_11970; 3-hydroxyacyl-CoA dehydrogenase / enoyl-CoA hydratase / 3-hydroxybutyryl-CoA epimerase: C4B68_04965.
Step 8: (3S)-3-Hydroxyadipyl-CoA <=> 3-Oxoadipyl-CoA. (3S)-3-Hydroxyadipyl-CoA + NAD+ <=> 3-Oxoadipyl-CoA + NADH + H+ (R06941, EC 1.1.1.157, 1.1.1.35). Catalysed by 3-hydroxybutyryl-CoA dehydrogenase: C4B68_06480, C4B68_12380, C4B68_19640, C4B68_32915; 3-hydroxyacyl-CoA dehydrogenase / enoyl-CoA hydratase / 3-hydroxybutyryl-CoA epimerase: C4B68_04965.
Step 9: 3-Oxoadipyl-CoA <=> Succinyl-CoA. Succinyl-CoA + Acetyl-CoA <=> CoA + 3-Oxoadipyl-CoA (R00829, EC 2.3.1.16). Catalysed by acetyl-CoA acyltransferase: C4B68_09365, C4B68_28200, C4B68_30115, C4B68_34930.

Reaction sequence 10
Step 1: 5-Amino-6-(1-D-ribitylamino)uracil <=> 5-Amino-5-(4-hydroxybenzyl)-6-(D-ribitylimino)-5,6-dihydrouracil. 5-Amino-6-(1-D-ribitylamino)uracil + L-Tyrosine + S-Adenosyl-L-methionine <=> 5-Amino-5-(4-hydroxybenzyl)-6-(D-ribitylimino)-5,6-dihydrouracil + Iminoglycine + L-Methionine + 5'-Deoxyadenosine (R12161, EC 2.5.1.147). Catalysed by FO synthase: fbiC (C4B68_22925).
Step 2: 5-Amino-5-(4-hydroxybenzyl)-6-(D-ribitylimino)-5,6-dihydrouracil <=> 7,8-Didemethyl-8-hydroxy-5-deazariboflavin. 5-Amino-5-(4-hydroxybenzyl)-6-(D-ribitylimino)-5,6-dihydrouracil + S-Adenosyl-L-methionine <=> 7,8-Didemethyl-8-hydroxy-5-deazariboflavin + Ammonia + L-Methionine + 5'-Deoxyadenosine (R12162, EC 4.3.1.32). Catalysed by FO synthase: fbiC.
Step 3: New starting compound: (2S)-2-Phospholactate <=> (2S)-Lactyl-2-diphospho-5'-guanosine. (2S)-2-Phospholactate + GTP <=> (2S)-Lactyl-2-diphospho-5'-guanosine + Diphosphate (R09397, EC 2.7.7.68). Catalysed by 2-phospho-L-lactate/phosphoenolpyruvate guanylyltransferase: cofC (C4B68_11425).
Step 4: (2S)-Lactyl-2-diphospho-5'-guanosine + 7,8-Didemethyl-8-hydroxy-5-deazariboflavin <=> Coenzyme F420-0. 7,8-Didemethyl-8-hydroxy-5-deazariboflavin + (2S)-Lactyl-2-diphospho-5'-guanosine <=> Coenzyme F420-0 + GMP (R09398, EC 2.7.8.28). Catalysed by LPPG:FO 2-phospho-L-lactate transferase: C4B68_24090.
Step 5: Coenzyme F420-0 <=> Coenzyme F420-1. Coenzyme F420-0 + GTP + L-Glutamate <=> Coenzyme F420-1 + GDP + Orthophosphate (R09399, EC 6.3.2.31). Catalysed by coenzyme F420-0:L-glutamate ligase / coenzyme F420-1:gamma-L-glutamate ligase: C4B68_06930; dehydro coenzyme F420 reductase / coenzyme F420-0:L-glutamate ligase / coenzyme F420-1:gamma-L-glutamate ligase: C4B68_24085.
Step 6: Coenzyme F420-1 <=> Coenzyme F420. Coenzyme F420-1 + GTP + L-Glutamate <=> Coenzyme F420 + GDP + Orthophosphate (R09400, EC 6.3.2.34). Catalysed by coenzyme F420-0:L-glutamate ligase / coenzyme F420-1:gamma-L-glutamate ligase: C4B68_06930; dehydro coenzyme F420 reductase / coenzyme F420-0:L-glutamate ligase / coenzyme F420-1:gamma-L-glutamate ligase: C4B68_24085.

Reaction sequence 11 (genes listed for only part of it)
Step 1: trans-Cinnamate <=> cis-3-(3-Carboxyethenyl)-3,5-cyclohexadiene-1,2-diol. trans-Cinnamate + Oxygen + NADH + H+ <=> cis-3-(3-Carboxyethenyl)-3,5-cyclohexadiene-1,2-diol + NAD+ (R06783, EC 1.14.12.19). Catalysed by 3-phenylpropionate/trans-cinnamate dioxygenase ferredoxin reductase component: C4B68_19810, C4B68_27465, C4B68_29630, C4B68_38265; 3-phenylpropionate/trans-cinnamate dioxygenase ferredoxin component: C4B68_30800, C4B68_37370.
Step 2: cis-3-(3-Carboxyethenyl)-3,5-cyclohexadiene-1,2-diol <=> trans-2,3-Dihydroxycinnamate. Reaction R06785. No gene is listed for this step.
Step 3: From the substrate of step 1: trans-Cinnamate => trans-3-Hydroxycinnamate. Reaction R06781. No gene is listed for this step.
Step 4: trans-3-Hydroxycinnamate <=> trans-2,3-Dihydroxycinnamate. trans-3-Hydroxycinnamate + Oxygen + NADH + H+ <=> trans-2,3-Dihydroxycinnamate + H2O + NAD+ (R06787, EC 1.14.13.127). Catalysed by 3-(3-hydroxy-phenyl)propionate hydroxylase: C4B68_19760.
Step 5: trans-2,3-Dihydroxycinnamate <=> 2-Hydroxy-6-ketononatrienedioate. Reaction R06788. No gene is listed for this step.
Step 6: 2-Hydroxy-6-ketononatrienedioate <=> 2-Hydroxy-2,4-pentadienoate. Reaction R06789. No gene is listed for this step.
Step 7: 2-Hydroxy-2,4-pentadienoate <=> 4-Hydroxy-2-oxopentanoate. 2-Hydroxy-2,4-pentadienoate + H2O <=> 4-Hydroxy-2-oxopentanoate (R02601, EC 4.2.1.80). Catalysed by 2-keto-4-pentenoate hydratase: C4B68_37450.
Step 8: 4-Hydroxy-2-oxopentanoate <=> Acetaldehyde. Acetaldehyde + Pyruvate <=> 4-Hydroxy-2-oxopentanoate (R00750, EC 4.1.3.39). Catalysed by 4-hydroxy 2-oxovalerate aldolase: dmpG (C4B68_37440).
Step 9: Acetaldehyde <=> Acetyl-CoA. Acetaldehyde + CoA + NAD+ <=> Acetyl-CoA + NADH + H+ (R00228, EC 1.2.1.10). Catalysed by acetaldehyde dehydrogenase: C4B68_37445.

Reaction sequence 12 (genes listed for only part of it)
Step 1: D-Gluconic acid <=> 2-Dehydro-3-deoxy-D-gluconate. Reaction R01538. No gene is listed for this step.
Step 2: 2-Dehydro-3-deoxy-D-gluconate <=> 2-Dehydro-3-deoxy-6-phospho-D-gluconate. ATP + 2-Dehydro-3-deoxy-D-gluconate <=> ADP + 2-Dehydro-3-deoxy-6-phospho-D-gluconate (R01541, EC 2.7.1.45). Catalysed by 2-dehydro-3-deoxygluconokinase: C4B68_38175.
Step 3: 2-Dehydro-3-deoxy-6-phospho-D-gluconate <=> D-Glyceraldehyde 3-phosphate + Pyruvate (R05605, EC 4.1.2.14). Catalysed by 2-dehydro-3-deoxyphosphogluconate aldolase / (4S)-4-hydroxy-2-oxoglutarate aldolase: C4B68_28390, C4B68_38165.
Step 4: D-Glyceraldehyde 3-phosphate <=> 3-Phospho-D-glyceroyl phosphate. Reaction R01061 (gap, C4B68_37590), as in step 3 of reaction sequence 7.
Step 5: 3-Phospho-D-glyceroyl phosphate <=> 3-Phospho-D-glycerate. Reaction R01512 (pgk), as in step 2 of reaction sequence 7.

Reaction sequence 13 (genes listed for only part of it)
Step 1: D-Ribulose 5-phosphate + Formaldehyde <=> D-arabino-Hex-3-ulose 6-phosphate. Reaction R05338. No gene is listed for this step.
Step 2: D-arabino-Hex-3-ulose 6-phosphate <=> D-Fructose 6-phosphate (R05339, EC 5.3.1.27). Catalysed by 6-phospho-3-hexuloisomerase: C4B68_02680.
Step 3: D-Fructose 6-phosphate <=> D-Fructose 1,6-bisphosphate. ATP + D-Fructose 6-phosphate <=> ADP + D-Fructose 1,6-bisphosphate (R00756, EC 2.7.1.11). Catalysed by ATP-dependent phosphofructokinase / diphosphate-dependent phosphofructokinase: C4B68_12185, C4B68_29565, C4B68_35455.
Step 4: D-Fructose 1,6-bisphosphate <=> D-Glyceraldehyde 3-phosphate. Reaction R01068 (C4B68_18595, C4B68_36210), as in step 5 of reaction sequence 7.

Reaction sequence 14
Step 1: Nitrate <=> Nitrite. Nitrite + Acceptor + H2O <=> Nitrate + Reduced acceptor (R00798, EC 1.7.99.-). Catalysed by assimilatory nitrate reductase electron transfer subunit: C4B68_27380; assimilatory nitrate reductase catalytic subunit: C4B68_27445.
Step 2: Nitrite <=> Ammonia. Ammonia + 3 NAD+ + 2 H2O <=> Nitrite + 3 NADH + 3 H+ (R00787, EC 1.7.1.15). Catalysed by nitrite reductase (NADH) large subunit: C4B68_27375; nitrite reductase (NADH) small subunit: nirD (C4B68_27370).

Further reactions
* Acetyl-CoA <=> Malonyl-CoA. ATP + Acetyl-CoA + HCO3- <=> ADP + Orthophosphate + Malonyl-CoA (R00742, EC 6.4.1.2). Catalysed by acetyl-CoA/propionyl-CoA/long-chain acyl-CoA carboxylase, biotin carboxylase, biotin carboxyl carrier protein: C4B68_14885.
* 3-Hydroxypropionyl-CoA <=> Propenoyl-CoA. 3-Hydroxypropionyl-CoA <=> Propenoyl-CoA + H2O (R03045, EC 4.2.1.17). Catalysed by enoyl-CoA hydratase: C4B68_11970; 3-hydroxyacyl-CoA dehydrogenase / enoyl-CoA hydratase / 3-hydroxybutyryl-CoA epimerase: C4B68_04965.
* Propanoyl-CoA <=> (S)-Methylmalonyl-CoA. ATP + Propanoyl-CoA + HCO3- <=> ADP + Orthophosphate + (S)-Methylmalonyl-CoA (R01859, EC 6.4.1.3). Catalysed by acetyl-CoA/propionyl-CoA/long-chain acyl-CoA carboxylase, biotin carboxylase, biotin carboxyl carrier protein: C4B68_14885; propionyl-CoA/long-chain acyl-CoA carboxylase carboxyl transferase subunit: C4B68_14855; acyl-CoA carboxylase epsilon subunit: C4B68_14860.
* (S)-Methylmalonyl-CoA <=> (R)-Methylmalonyl-CoA. (R)-Methylmalonyl-CoA <=> (S)-Methylmalonyl-CoA (R02765, EC 5.1.99.1). Catalysed by methylmalonyl-CoA/ethylmalonyl-CoA epimerase: mce (C4B68_12305).
* (R)-Methylmalonyl-CoA <=> Succinyl-CoA (R00833, EC 5.4.99.2). Catalysed by methylmalonyl-CoA mutase: C4B68_37575, C4B68_37580; methylmalonyl-CoA mutase, N-terminal domain: C4B68_15120, C4B68_36505.
* (2S)-Ethylmalonyl-CoA <=> (2R)-Ethylmalonyl-CoA (R09979, EC 5.1.99.1). Catalysed by methylmalonyl-CoA/ethylmalonyl-CoA epimerase: mce.
* Oxaloacetate + Acetyl-CoA <=> Citrate. Citrate + CoA <=> Acetyl-CoA + H2O + Oxaloacetate (R00351, EC 2.3.3.1). Catalysed by citrate synthase: C4B68_22605, C4B68_25925.
* Isocitrate <=> Oxalosuccinate. Isocitrate + NADP+ <=> Oxalosuccinate + NADPH + H+ (R01899, EC 1.1.1.42). Catalysed by isocitrate dehydrogenase: C4B68_04285.
* Oxalosuccinate <=> 2-Oxoglutarate. Oxalosuccinate <=> 2-Oxoglutarate + CO2 (R00268, EC 1.1.1.42). Catalysed by isocitrate dehydrogenase: C4B68_04285.

Name of this pathway: Microbial metabolism in diverse environments - Streptomyces dengpaensis
KEGG pathway sdx01120
Class: Pathway map
